One subsystem of 1496.32061.PATRIC.KEGGprot.bhi (csbl/cdifficile_diet_interactions), a genome-scale metabolic model of an organism or community that the file does not name: 4 reactions and 4 genes.
The model file names no subsystems; reactions are grouped by the subsystem or pathway that their identifiers have in BiGG, VMH, KEGG or MetaCyc, so a group may be only a fragment of its pathway.
Gene identifiers with a prefix, such as bce:BC4378, appear to be sequence matches in KEGG and can belong to other species.

reaction | equation | compartment | EC | gene rule | PMID
S-Adenosyl-L-Methionine:Caffeoyl-Coa 3-O-Methyltransferase | 5-Hydroxyferuloyl-CoA + S-Adenosyl-L-methionine <-> Sinapoyl-CoA + S-Adenosyl-homocysteine + H+ | cytosol | 2.1.1.104 | bce:BC4378 | -
Beta-D-Glucosyl-2-Coumarinate Glucohydrolase | beta-D-Glucosyl-2-coumarinate + H2O <-> 2-Coumarinate + beta-D-Glucose | cytosol | 3.2.1.21 | noa:BKM31_32915 or now:GBF35_11770 | -
phenylacrylic acid decarboxylase | 4-Coumarate + H+ -> 4-Vinylphenol + CO2 | cytosol | 4.1.1.- | din:Selin_2041 | -
rxn02415 | Caffeate + H+ -> 3,4-Dihydroxystyrene + CO2 | cytosol | 4.1.1.- | din:Selin_2041 | -

Subsystem: Phenylpropanoid biosynthesis